Metabolic pathways - Dactylosporangium roseum (part 5 of 6)
KEGG pathway dros01100
Organism: Dactylosporangium roseum (Prokaryotes > Bacteria > Actinomycetota > Dactylosporangium)
The steps and any description are KEGG's general ones. This genome's genes are matched to them by orthology.
Only part of this genome's gene assignments is listed here.

Further reactions:
  2-Oxoadipate <=> Glutaryl-CoA. 2-Oxoadipate + CoA + NAD+ <=> Glutaryl-CoA + CO2 + NADH + H+ (R01933, EC 1.2.1.-). Catalysed by dihydrolipoyl dehydrogenase: lpdA.
  Malonyl-[acyl-carrier protein] + Hexadecanoyl-[acp] <=> 3-Oxostearoyl-[acp]. Hexadecanoyl-[acp] + Malonyl-[acyl-carrier protein] <=> 3-Oxostearoyl-[acp] + Acyl-carrier protein + CO2 (R07762, EC 2.3.1.179). Catalysed by 3-oxoacyl-[acyl-carrier-protein] synthase II: Drose_19515, Drose_26695, fabF.
  3-Oxostearoyl-[acp] <=> (3R)-3-Hydroxyoctadecanoyl-[acyl-carrier protein]. 3-Oxostearoyl-[acp] + NADPH + H+ <=> (3R)-3-Hydroxyoctadecanoyl-[acyl-carrier protein] + NADP+ (R07763, EC 1.1.1.100). Catalysed by 3-oxoacyl-[acyl-carrier protein] reductase: Drose_03475, fabG, Drose_09705, Drose_12975, Drose_31225, Drose_36850, Drose_36895.
  Retinol <=> Retinal. Retinol + NAD+ <=> Retinal + NADH + H+ (R02124, EC 1.1.1.1). Catalysed by S-(hydroxymethyl)glutathione dehydrogenase / alcohol dehydrogenase: Drose_28270; alcohol dehydrogenase, propanol-preferring: Drose_21355, Drose_24965.
  Hexadecanoyl-[acp] <=> Hexadecenoyl-[acyl-carrier protein]. Hexadecanoyl-[acp] + 2 Reduced ferredoxin + Oxygen + 2 H+ <=> Hexadecenoyl-[acyl-carrier protein] + 2 Oxidized ferredoxin + 2 H2O (R08161, EC 1.14.19.2). Catalysed by acyl-[acyl-carrier protein] desaturase: Drose_19930.
  Acetoacetyl-CoA <=> Acetoacetate. ATP + Acetoacetate + CoA <=> AMP + Diphosphate + Acetoacetyl-CoA (R01357, EC 6.2.1.16). Catalysed by acetoacetyl-CoA synthetase: Drose_33195.
  Acetoacetyl-CoA <=> (S)-3-Hydroxybutanoyl-CoA. (S)-3-Hydroxybutanoyl-CoA + NADP+ <=> Acetoacetyl-CoA + NADPH + H+ (R01976, EC 1.1.1.157). Catalysed by 3-hydroxybutyryl-CoA dehydrogenase: Drose_24410.
  (S)-3-Hydroxybutanoyl-CoA <=> (R)-3-Hydroxybutanoyl-CoA (R03276, EC 5.1.2.3). Catalysed by 3-hydroxyacyl-CoA dehydrogenase / enoyl-CoA hydratase / 3-hydroxybutyryl-CoA epimerase: Drose_20095.
  Butanoyl-CoA <=> Crotonoyl-CoA. Butanoyl-CoA + NADP+ <=> Crotonoyl-CoA + NADPH + H+ (R09738, EC 1.3.1.86). Catalysed by crotonyl-CoA reductase: ccrA (Drose_07385).
  Crotonoyl-CoA <=> Butanoyl-CoA. Butanoyl-CoA + NAD+ <=> Crotonoyl-CoA + NADH + H+ (R01171, EC 1.3.1.44). Catalysed by enoyl-[acyl-carrier protein] reductase / trans-2-enoyl-CoA reductase (NAD+): fabV.
  3-Oxopropanoate <=> beta-Alanine. beta-Alanine + 2-Oxoglutarate <=> 3-Oxopropanoate + L-Glutamate (R00908, EC 2.6.1.19, 2.6.1.55). Catalysed by 4-aminobutyrate aminotransferase / (S)-3-amino-2-methylpropionate transaminase / 5-aminovalerate transaminase: gabT; taurine---2-oxoglutarate transaminase: Drose_11350.
  Propanoyl-CoA <=> Propanoyl phosphate. Propanoyl-CoA + Orthophosphate <=> Propanoyl phosphate + CoA (R00921, EC 2.3.1.8). Catalysed by phosphate acetyltransferase: pta.
  Propanoyl-CoA <=> 2-Methylacetoacetyl-CoA. Propanoyl-CoA + Acetyl-CoA <=> CoA + 2-Methylacetoacetyl-CoA (R00927, EC 2.3.1.16). Catalysed by acetyl-CoA acyltransferase: Drose_08970.
  Propanoyl-CoA <=> Enzyme N6-(S-propyldihydrolipoyl)lysine. Propanoyl-CoA + Enzyme N6-(dihydrolipoyl)lysine <=> CoA + Enzyme N6-(S-propyldihydrolipoyl)lysine (R10998, EC 2.3.1.168). Catalysed by 2-oxoisovalerate dehydrogenase E2 component (dihydrolipoyl transacylase): Drose_00465, Drose_13595.
  L-Glutamate <=> L-Glutamine. L-Glutamine + H2O <=> L-Glutamate + Ammonia (R00256, EC 3.5.1.2, 6.3.5.5). Catalysed by carbamoyl-phosphate synthase large subunit: carB; carbamoyl-phosphate synthase small subunit: carA; phosphoribosylformylglycinamidine synthase subunit PurQ / glutaminase: purQ.
  2-Oxoglutarate <=> L-Glutamate. 2 L-Glutamate + NADP+ <=> L-Glutamine + 2-Oxoglutarate + NADPH + H+ (R00114, EC 1.4.1.13). Catalysed by glutamate synthase (NADPH) large chain: gltB.
  L-Glutamate <=> (S)-1-Pyrroline-5-carboxylate. (S)-1-Pyrroline-5-carboxylate + NAD+ + 2 H2O <=> L-Glutamate + NADH + H+ (R00707, EC 1.2.1.88). Catalysed by 1-pyrroline-5-carboxylate dehydrogenase: pruA.
  2-Oxoglutarate <=> L-Glutamate. L-Glutamate + NAD+ + H2O <=> 2-Oxoglutarate + Ammonia + NADH + H+ (R00243, EC 1.4.1.2). Catalysed by glutamate dehydrogenase: Drose_07460.
  Glycine + 2-Oxoglutarate <=> Glyoxylate + L-Glutamate. Glycine + H2O + Oxygen <=> Glyoxylate + Ammonia + Hydrogen peroxide (R00366, EC 1.4.3.3). Catalysed by D-amino-acid oxidase: Drose_07775.
  (4R)-4-Hydroxy-2-oxoglutarate <=> L-erythro-4-Hydroxyglutamate. L-erythro-4-Hydroxyglutamate + 2-Oxoglutarate <=> (4R)-4-Hydroxy-2-oxoglutarate + L-Glutamate (R05052, EC 2.6.1.1). Catalysed by aspartate aminotransferase: Drose_24850.
  L-erythro-4-Hydroxyglutamate <=> L-1-Pyrroline-3-hydroxy-5-carboxylate. L-1-Pyrroline-3-hydroxy-5-carboxylate + NAD+ + 2 H2O <=> L-erythro-4-Hydroxyglutamate + NADH + H+ (R04444, EC 1.2.1.88). Catalysed by 1-pyrroline-5-carboxylate dehydrogenase: pruA.
  L-erythro-4-Hydroxyglutamate <=> L-1-Pyrroline-3-hydroxy-5-carboxylate. L-1-Pyrroline-3-hydroxy-5-carboxylate + NADP+ + 2 H2O <=> L-erythro-4-Hydroxyglutamate + NADPH + H+ (R04445, EC 1.2.1.88). Catalysed by 1-pyrroline-5-carboxylate dehydrogenase: pruA.
  L-erythro-4-Hydroxyglutamate <=> L-4-Hydroxyglutamate semialdehyde. L-erythro-4-Hydroxyglutamate + NADH + H+ <=> L-4-Hydroxyglutamate semialdehyde + NAD+ + H2O (R05051, EC 1.2.1.88). Catalysed by 1-pyrroline-5-carboxylate dehydrogenase: pruA.
  Glyoxylate <=> Glycolate. Glycolate + Acceptor <=> Glyoxylate + Reduced acceptor (R00476, EC 1.1.99.14). Catalysed by glycolate dehydrogenase FAD-linked subunit: Drose_02380, Drose_10895; glycolate dehydrogenase iron-sulfur subunit: Drose_10885.
  Acetate <=> Acetyl adenylate. ATP + Acetate <=> Diphosphate + Acetyl adenylate (R00316, EC 6.2.1.1). Catalysed by acetyl-CoA synthetase: acs.
  Acetyl adenylate <=> Acetyl-CoA. Acetyl adenylate + CoA <=> AMP + Acetyl-CoA (R00236, EC 6.2.1.1). Catalysed by acetyl-CoA synthetase: acs.
  Acetaldehyde <=> Acetate. Acetaldehyde + NAD+ + H2O <=> Acetate + NADH + H+ (R00710, EC 1.2.1.3). Catalysed by aldehyde dehydrogenase (NAD+): Drose_04585, Drose_13855, Drose_25450, Drose_28265.
  Acetyl phosphate <=> Acetate. Acetyl phosphate + H2O <=> Acetate + Orthophosphate (R00317, EC 3.6.1.7). Catalysed by acylphosphatase: Drose_22400.
  Pyruvate <=> Acetyl-CoA. Acetyl-CoA + Formate <=> CoA + Pyruvate (R00212, EC 2.3.1.54). Catalysed by formate C-acetyltransferase: pflB (Drose_21790).
  Pyruvate <=> L-Cysteine. L-Cysteine + H2O <=> Hydrogen sulfide + Pyruvate + Ammonia (R00782, EC 4.4.1.1). Catalysed by cystathionine gamma-lyase: Drose_07855, Drose_20495.
  L-Cystine <=> Thiocysteine. L-Cystine + H2O <=> Pyruvate + Ammonia + Thiocysteine (R02408, EC 4.4.1.1). Catalysed by cystathionine gamma-lyase: Drose_07855, Drose_20495.
  L-Cysteate <=> 3-Sulfopyruvate. L-Cysteate + 2-Oxoglutarate <=> 3-Sulfopyruvate + L-Glutamate (R02433, EC 2.6.1.1). Catalysed by aspartate aminotransferase: Drose_24850.
  D-Alanine <=> D-Alanyl-D-alanine. ATP + 2 D-Alanine <=> ADP + Orthophosphate + D-Alanyl-D-alanine (R01150, EC 6.3.2.4). Catalysed by D-alanine-D-alanine ligase: Drose_28655.
  Pyruvate <=> Mercaptopyruvate. Mercaptopyruvate + Thioredoxin <=> Hydrogen sulfide + Pyruvate + Thioredoxin disulfide (R03105, EC 2.8.1.2). Catalysed by thiosulfate/3-mercaptopyruvate sulfurtransferase: Drose_00110, Drose_02915, Drose_08755.
  D-Cysteine <=> Pyruvate. D-Cysteine + H2O <=> Hydrogen sulfide + Ammonia + Pyruvate (R01874, EC 4.4.1.15). Catalysed by D-cysteine desulfhydrase: Drose_21180.
  Pyruvate <=> Acetate. Pyruvate + Ubiquinone + H2O <=> Acetate + Ubiquinol + CO2 (R03145, EC 1.2.5.1). Catalysed by pyruvate dehydrogenase (quinone): Drose_10915, Drose_16885.
  3-Sulfinylpyruvate <=> 3-Sulfino-L-alanine. 3-Sulfino-L-alanine + 2-Oxoglutarate <=> 3-Sulfinylpyruvate + L-Glutamate (R02619, EC 2.6.1.1). Catalysed by aspartate aminotransferase: Drose_24850.
  Taurine <=> Sulfoacetaldehyde. Taurine + 2-Oxoglutarate <=> Sulfoacetaldehyde + L-Glutamate (R01684, EC 2.6.1.55). Catalysed by taurine---2-oxoglutarate transaminase: Drose_11350.
  Mercaptopyruvate <=> L-Cysteine. L-Cysteine + 2-Oxoglutarate <=> Mercaptopyruvate + Glutamate (R00896, EC 2.6.1.1). Catalysed by aspartate aminotransferase: Drose_24850.
  Phosphoenolpyruvate <=> Pyruvate. Nucleoside triphosphate + Pyruvate <=> NDP + Phosphoenolpyruvate (R02320, EC 2.7.1.40). Catalysed by pyruvate kinase: pyk.
  Phosphoenolpyruvate <=> Enolpyruvoyl-2-diphospho-5'-guanosine. Phosphoenolpyruvate + GTP <=> Enolpyruvoyl-2-diphospho-5'-guanosine + Diphosphate (R12646, EC 2.7.7.105). Catalysed by 2-phospho-L-lactate/phosphoenolpyruvate guanylyltransferase: cofC.
  Enolpyruvoyl-2-diphospho-5'-guanosine <=> Dehydro coenzyme F420-0. Enolpyruvoyl-2-diphospho-5'-guanosine + 7,8-Didemethyl-8-hydroxy-5-deazariboflavin <=> GMP + Dehydro coenzyme F420-0 (R12648, EC 2.7.8.28). Catalysed by LPPG:FO 2-phospho-L-lactate transferase: Drose_33160.
  Dehydro coenzyme F420-0 <=> Coenzyme F420-0. Coenzyme F420-0 + FMN <=> Dehydro coenzyme F420-0 + Reduced FMN (R12720, EC 1.3.8.17). Catalysed by dehydro coenzyme F420 reductase / coenzyme F420-0:L-glutamate ligase / coenzyme F420-1:gamma-L-glutamate ligase: Drose_33165.
  2-Oxoglutarate <=> Succinyl-CoA. 2-Oxoglutarate + CoA + NAD+ <=> Succinyl-CoA + CO2 + NADH + H+ (R08549, EC 1.2.1.105). Catalysed by dihydrolipoyl dehydrogenase: lpdA; multifunctional 2-oxoglutarate metabolism enzyme: Drose_05345.
  D-Glutamate <=> D-Glutamine. D-Glutamine + H2O <=> D-Glutamate + Ammonia (R01579, EC 3.5.1.2). Catalysed by phosphoribosylformylglycinamidine synthase subunit PurQ / glutaminase: purQ.
  (3S)-Citramalyl-CoA <=> Itaconyl-CoA. (3S)-Citramalyl-CoA <=> Itaconyl-CoA + H2O (R02491, EC 4.2.1.56). Catalysed by itaconyl-CoA hydratase: Drose_23805.
  2-Methylpropanoyl-CoA <=> 2-Methylprop-2-enoyl-CoA. 2-Methylpropanoyl-CoA + Acceptor <=> 2-Methylprop-2-enoyl-CoA + Reduced acceptor (R02661, EC 1.3.8.5, 1.3.8.7). Catalysed by acyl-CoA dehydrogenase: Drose_09155, Drose_13000, Drose_15925, Drose_25025; short-chain 2-methylacyl-CoA dehydrogenase: Drose_00175.
  2-Methylprop-2-enoyl-CoA <=> (S)-3-Hydroxyisobutyryl-CoA. 2-Methylprop-2-enoyl-CoA + H2O <=> (S)-3-Hydroxyisobutyryl-CoA (R04224, EC 4.2.1.17). Catalysed by enoyl-CoA hydratase: Drose_07500; 3-hydroxyacyl-CoA dehydrogenase / enoyl-CoA hydratase / 3-hydroxybutyryl-CoA epimerase: Drose_20095.
  (S)-Methylmalonate semialdehyde <=> Propanoyl-CoA. (S)-Methylmalonate semialdehyde + CoA + NAD+ <=> Propanoyl-CoA + CO2 + NADH + H+ (R00935, EC 1.2.1.27). Catalysed by malonate-semialdehyde dehydrogenase (acetylating) / methylmalonate-semialdehyde dehydrogenase: Drose_11315.
  (S)-Methylmalonate semialdehyde <=> Methylmalonate. (S)-Methylmalonate semialdehyde + NAD+ + H2O <=> Methylmalonate + NADH + H+ (R03869, EC 1.2.1.3). Catalysed by aldehyde dehydrogenase (NAD+): Drose_04585, Drose_13855, Drose_25450, Drose_28265.
  (S)-Methylmalonate semialdehyde <=> L-3-Aminoisobutanoate. L-3-Aminoisobutanoate + 2-Oxoglutarate <=> (S)-Methylmalonate semialdehyde + L-Glutamate (R04188, EC 2.6.1.22). Catalysed by 4-aminobutyrate aminotransferase / (S)-3-amino-2-methylpropionate transaminase / 5-aminovalerate transaminase: gabT.
  2-Methylpropanoyl-CoA <=> [Dihydrolipoyllysine-residue (2-methylpropanoyl)transferase] S-(2-methylpropanoyl)dihydrolipoyllysine. 2-Methylpropanoyl-CoA + Enzyme N6-(dihydrolipoyl)lysine <=> CoA + [Dihydrolipoyllysine-residue (2-methylpropanoyl)transferase] S-(2-methylpropanoyl)dihydrolipoyllysine (R02662, EC 2.3.1.168). Catalysed by 2-oxoisovalerate dehydrogenase E2 component (dihydrolipoyl transacylase): Drose_00465, Drose_13595.
  Phenylpyruvate <=> 2-Hydroxyphenylacetate. Phenylpyruvate + Oxygen <=> 2-Hydroxyphenylacetate + CO2 (R01372, EC 1.13.11.27). Catalysed by 4-hydroxyphenylpyruvate dioxygenase: hppD.
  L-Phenylalanine <=> 2-Phenylacetamide. L-Phenylalanine + Oxygen <=> 2-Phenylacetamide + CO2 (R00698, EC 1.11.1.21). Catalysed by catalase-peroxidase: katG (Drose_19480), katG (Drose_23970).
  Mandelonitrile <=> Prunasin. Prunasin + H2O <=> Mandelonitrile + D-Glucose (R02558, EC 3.2.1.21). Catalysed by beta-glucosidase: Drose_09135, Drose_10105, Drose_30325.
  Prunasin <=> Amygdalin. Prunasin + D-Glucose <=> Amygdalin + H2O (R02985, EC 3.2.1.21). Catalysed by beta-glucosidase: Drose_09135, Drose_10105, Drose_30325.
  Quercetin <=> Isoquercitrin. Isoquercitrin + H2O <=> Quercetin + beta-D-Glucose (R13065, EC 3.2.1.21). Catalysed by beta-glucosidase: Drose_09135, Drose_10105, Drose_30325.
  4-Coumaryl alcohol <=> p-Hydroxyphenyl lignin (R04007, EC 1.11.1.21). Catalysed by catalase-peroxidase: katG.
  Coniferyl alcohol <=> Guaiacyl lignin (R02596, EC 1.11.1.21). Catalysed by catalase-peroxidase: katG.
  Sinapyl alcohol <=> Syringyl lignin (R03919, EC 1.11.1.21). Catalysed by catalase-peroxidase: katG.
  Itaconate <=> Itaconyl-CoA. ATP + Itaconate + CoA <=> ADP + Orthophosphate + Itaconyl-CoA (R02404, EC 6.2.1.5). Catalysed by succinyl-CoA synthetase alpha subunit: Drose_25040, sucD; succinyl-CoA synthetase beta subunit: sucC.
  D-Fructose 6-phosphate <=> D-Fructose 1,6-bisphosphate. Diphosphate + D-Fructose 6-phosphate <=> Orthophosphate + D-Fructose 1,6-bisphosphate (R00764, EC 2.7.1.90). Catalysed by ATP-dependent phosphofructokinase / diphosphate-dependent phosphofructokinase: Drose_29725.
  GDP <=> GTP. GTP + Pyruvate <=> GDP + Phosphoenolpyruvate (R00430, EC 2.7.1.40). Catalysed by pyruvate kinase: pyk.
  Guanine <=> GMP. GMP + Diphosphate <=> Guanine + 5-Phospho-alpha-D-ribose 1-diphosphate (R01229, EC 2.4.2.8). Catalysed by hypoxanthine phosphoribosyltransferase: hpt (Drose_02605).
  Xanthine <=> Xanthosine 5'-phosphate. Xanthosine 5'-phosphate + Diphosphate <=> Xanthine + 5-Phospho-alpha-D-ribose 1-diphosphate (R02142, EC 2.4.2.8). Catalysed by hypoxanthine phosphoribosyltransferase: hpt.
  Xanthosine 5'-phosphate <=> Xanthosine. Xanthosine 5'-phosphate + H2O <=> Xanthosine + Orthophosphate (R02719, EC 3.1.3.5). Catalysed by 5'/3'-nucleotidase: Drose_08645, Drose_22925.
  Xanthosine <=> Xanthine. Xanthosine + Orthophosphate <=> Xanthine + alpha-D-Ribose 1-phosphate (R02297, EC 2.4.2.1). Catalysed by purine-nucleoside phosphorylase: deoD.
  dGTP <=> dGMP. dGTP + H2O <=> dGMP + Diphosphate (R01855, EC 3.6.1.-). Catalysed by XTP/dITP diphosphohydrolase: rdgB (Drose_32595).
  Deoxyguanosine <=> dGMP. dGMP + H2O <=> Deoxyguanosine + Orthophosphate (R01968, EC 3.1.3.5). Catalysed by 5'/3'-nucleotidase: Drose_08645, Drose_22925.
  Deoxyguanosine <=> Guanine. Deoxyguanosine + Orthophosphate <=> Guanine + 2-Deoxy-D-ribose 1-phosphate (R01969, EC 2.4.2.1). Catalysed by purine-nucleoside phosphorylase: deoD.
  Tetrahydrofolate <=> 10-Formyltetrahydrofolate. L-Methionyl-tRNA + 10-Formyltetrahydrofolate <=> Tetrahydrofolate + N-Formylmethionyl-tRNA (R03940, EC 2.1.2.9). Catalysed by methionyl-tRNA formyltransferase: fmt (Drose_27640).
  Thiosulfate <=> Sulfite. Thiosulfate + Cyanide ion <=> Sulfite + Thiocyanate (R01931, EC 2.8.1.1). Catalysed by thiosulfate/3-mercaptopyruvate sulfurtransferase: Drose_00110, Drose_02915, Drose_08755.
  Adenosine <=> Adenine. Adenosine + Orthophosphate <=> Adenine + alpha-D-Ribose 1-phosphate (R01561, EC 2.4.2.1). Catalysed by purine-nucleoside phosphorylase: deoD.
  AMP <=> Adenine. AMP + Diphosphate <=> Adenine + 5-Phospho-alpha-D-ribose 1-diphosphate (R00190, EC 2.4.2.7). Catalysed by adenine phosphoribosyltransferase: Drose_18160, Drose_27830.
  3',5'-Cyclic AMP <=> AMP. 3',5'-Cyclic AMP + H2O <=> AMP (R00191, EC 3.1.4.53). Catalysed by 3',5'-cyclic-AMP phosphodiesterase: Drose_11560.
  dATP <=> dADP. dATP + Pyruvate <=> dADP + Phosphoenolpyruvate (R01138, EC 2.7.1.40). Catalysed by pyruvate kinase: pyk.
  dADP <=> dAMP. ATP + dAMP <=> ADP + dADP (R01547, EC 2.7.4.3). Catalysed by adenylate kinase: Drose_19850.
  dAMP <=> Deoxyadenosine. dAMP + H2O <=> Deoxyadenosine + Orthophosphate (R02088, EC 3.1.3.5). Catalysed by 5'/3'-nucleotidase: Drose_08645, Drose_22925.
  Deoxyadenosine <=> Deoxyinosine. Deoxyadenosine + H2O <=> Deoxyinosine + Ammonia (R02556, EC 3.5.4.4). Catalysed by adenosine deaminase: Drose_03970.
  Deoxyadenosine <=> Adenine. Deoxyadenosine + Orthophosphate <=> Adenine + 2-Deoxy-D-ribose 1-phosphate (R02557, EC 2.4.2.1). Catalysed by purine-nucleoside phosphorylase: deoD.
  Cob(I)yrinate a,c diamide <=> Adenosyl cobyrinate a,c diamide. Cob(I)yrinate a,c diamide + ATP <=> Adenosyl cobyrinate a,c diamide + Triphosphate (R05220, EC 2.5.1.17). Catalysed by cob(I)alamin adenosyltransferase: cobO.
  1-(5'-Phosphoribosyl)-5-amino-4-imidazolecarboxamide <=> 5-Amino-4-imidazolecarboxyamide. 1-(5'-Phosphoribosyl)-5-amino-4-imidazolecarboxamide + Diphosphate <=> 5-Amino-4-imidazolecarboxyamide + 5-Phospho-alpha-D-ribose 1-diphosphate (R04378, EC 2.4.2.7). Catalysed by adenine phosphoribosyltransferase: Drose_18160, Drose_27830.
  Hypoxanthine <=> Deoxyinosine. Deoxyinosine + Orthophosphate <=> Hypoxanthine + 2-Deoxy-D-ribose 1-phosphate (R02748, EC 2.4.2.1). Catalysed by purine-nucleoside phosphorylase: deoD.
  IMP <=> Hypoxanthine. IMP + Diphosphate <=> Hypoxanthine + 5-Phospho-alpha-D-ribose 1-diphosphate (R01132, EC 2.4.2.8). Catalysed by hypoxanthine phosphoribosyltransferase: hpt.
  Dimethylallyl diphosphate <=> tRNA containing 6-isopentenyladenosine. Dimethylallyl diphosphate + tRNA adenine <=> Diphosphate + tRNA containing 6-isopentenyladenosine (R01122, EC 2.5.1.75). Catalysed by tRNA dimethylallyltransferase: miaA (Drose_08665).
  3-Methyl-2-oxobutanoic acid <=> L-Valine. L-Valine + H2O + NAD+ <=> 3-Methyl-2-oxobutanoic acid + Ammonia + NADH + H+ (R01434, EC 1.4.1.23). Catalysed by valine dehydrogenase (NAD+): Drose_36680.
  3-Methyl-2-oxobutanoic acid <=> [Dihydrolipoyllysine-residue (2-methylpropanoyl)transferase] S-(2-methylpropanoyl)dihydrolipoyllysine. 3-Methyl-2-oxobutanoic acid + Enzyme N6-(lipoyl)lysine <=> [Dihydrolipoyllysine-residue (2-methylpropanoyl)transferase] S-(2-methylpropanoyl)dihydrolipoyllysine + CO2 (R01701, EC 1.2.4.4). Catalysed by 2-oxoisovalerate dehydrogenase E1 component subunit alpha: pdhA; 2-oxoisovalerate dehydrogenase E1 component subunit beta: Drose_00470, Drose_13600.
  2-Oxobutanoate <=> Propanoyl-CoA. 2-Oxobutanoate + CoA <=> Propanoyl-CoA + Formate (R06987, EC 2.3.1.54). Catalysed by formate C-acetyltransferase: pflB.
  2-Oxobutanoate <=> 2-(alpha-Hydroxypropyl)thiamine diphosphate. 2-Oxobutanoate + Thiamin diphosphate <=> 2-(alpha-Hydroxypropyl)thiamine diphosphate + CO2 (R10996, EC 1.2.4.4). Catalysed by 2-oxoisovalerate dehydrogenase E1 component subunit alpha: pdhA; 2-oxoisovalerate dehydrogenase E1 component subunit beta: Drose_00470, Drose_13600.
  2-(alpha-Hydroxypropyl)thiamine diphosphate <=> Enzyme N6-(S-propyldihydrolipoyl)lysine. 2-(alpha-Hydroxypropyl)thiamine diphosphate + Enzyme N6-(lipoyl)lysine <=> Enzyme N6-(S-propyldihydrolipoyl)lysine + Thiamin diphosphate (R10997, EC 1.2.4.4). Catalysed by 2-oxoisovalerate dehydrogenase E1 component subunit alpha: pdhA; 2-oxoisovalerate dehydrogenase E1 component subunit beta: Drose_00470, Drose_13600.
  (S)-3-Methyl-2-oxopentanoic acid <=> [Dihydrolipoyllysine-residue (2-methylpropanoyl)transferase] S-(2-methylbutanoyl)dihydrolipoyllysine. (S)-3-Methyl-2-oxopentanoic acid + Enzyme N6-(lipoyl)lysine <=> [Dihydrolipoyllysine-residue (2-methylpropanoyl)transferase] S-(2-methylbutanoyl)dihydrolipoyllysine + CO2 (R04225, EC 1.2.4.4). Catalysed by 2-oxoisovalerate dehydrogenase E1 component subunit alpha: pdhA; 2-oxoisovalerate dehydrogenase E1 component subunit beta: Drose_00470, Drose_13600.
  (S)-2-Methylbutanoyl-CoA <=> [Dihydrolipoyllysine-residue (2-methylpropanoyl)transferase] S-(2-methylbutanoyl)dihydrolipoyllysine. (S)-2-Methylbutanoyl-CoA + Enzyme N6-(dihydrolipoyl)lysine <=> CoA + [Dihydrolipoyllysine-residue (2-methylpropanoyl)transferase] S-(2-methylbutanoyl)dihydrolipoyllysine (R03174, EC 2.3.1.168). Catalysed by 2-oxoisovalerate dehydrogenase E2 component (dihydrolipoyl transacylase): Drose_00465, Drose_13595.
  D-Fructose 1-phosphate <=> Glycerone phosphate. D-Fructose 1-phosphate <=> Glycerone phosphate + D-Glyceraldehyde (R02568, EC 4.1.2.13). Catalysed by fructose-bisphosphate aldolase, class I: Drose_31905; fructose-bisphosphate aldolase, class II: Drose_35255, fbaA.
  D-Fructose 1-phosphate <=> D-Fructose 1,6-bisphosphate. ATP + D-Fructose 1-phosphate <=> ADP + D-Fructose 1,6-bisphosphate (R13203, EC 2.7.1.56). Catalysed by 1-phosphofructokinase: Drose_11790.
  alpha-D-Glucose <=> beta-D-Glucose (R01602, EC 5.1.3.3). Catalysed by aldose 1-epimerase: Drose_35430.
  beta-D-Glucose <=> beta-D-Glucose 6-phosphate. ATP + beta-D-Glucose <=> ADP + beta-D-Glucose 6-phosphate (R01600, EC 2.7.1.2). Catalysed by glucokinase: Drose_02280, Drose_24175, Drose_29790.
  CTP <=> CMP. CTP + H2O <=> CMP + Diphosphate (R00515, EC 3.6.1.-). Catalysed by nucleoside triphosphate pyrophosphatase: maf (Drose_04705).
  CMP <=> Cytidine. CMP + H2O <=> Cytidine + Orthophosphate (R00511, EC 3.1.3.5). Catalysed by 5'/3'-nucleotidase: Drose_08645, Drose_22925.
  Uracil <=> Pseudouridine 5'-phosphate. Uracil + D-Ribose 5-phosphate <=> Pseudouridine 5'-phosphate + H2O (R01055, EC 4.2.1.70). Catalysed by pseudouridylate synthase: Drose_14765.
  L-Lysine <=> (3S)-3,6-Diaminohexanoate (R00461, EC 5.4.3.2). Catalysed by lysine 2,3-aminomutase: Drose_19975.
  (3S)-3,6-Diaminohexanoate <=> (3S,5S)-3,5-Diaminohexanoate (R03275, EC 5.4.3.3). Catalysed by beta-lysine 5,6-aminomutase beta subunit: Drose_19995.
  (3S,5S)-3,5-Diaminohexanoate <=> (S)-5-Amino-3-oxohexanoic acid. (3S,5S)-3,5-Diaminohexanoate + H2O + NAD+ <=> (S)-5-Amino-3-oxohexanoic acid + Ammonia + NADH + H+ (R03349, EC 1.4.1.11). Catalysed by L-erythro-3,5-diaminohexanoate dehydrogenase: Drose_19980.
  D-Proline <=> 1-Pyrroline-2-carboxylate. D-Proline + Oxygen <=> 1-Pyrroline-2-carboxylate + Hydrogen peroxide (R02894, EC 1.4.3.3). Catalysed by D-amino-acid oxidase: Drose_07775.
  D-Lysine <=> (2R,5S)-2,5-Diaminohexanoate (R02852, EC 5.4.3.3). Catalysed by beta-lysine 5,6-aminomutase beta subunit: Drose_19995.
  L-Serine <=> Dehydroalanine. L-Serine <=> Dehydroalanine + H2O (R00590, EC 4.3.1.17). Catalysed by L-serine dehydratase: Drose_24075.
  L-Serine <=> L-Cysteine. L-Serine + Hydrogen sulfide <=> L-Cysteine + H2O (R00891, EC 4.2.1.22). Catalysed by cystathionine beta-synthase: Drose_33445.
  L-Serine <=> 5,10-Methylenetetrahydromethanopterin. L-Serine + 5,6,7,8-Tetrahydromethanopterin <=> 5,10-Methylenetetrahydromethanopterin + Glycine + H2O (R09099, EC 2.1.2.1). Catalysed by glycine hydroxymethyltransferase: Drose_07120, Drose_07655, Drose_13430, Drose_24080.
  Uroporphyrinogen I <=> Coproporphyrinogen I. Uroporphyrinogen I <=> Coproporphyrinogen I + 4 CO2 (R04972, EC 4.1.1.37). Catalysed by uroporphyrinogen decarboxylase: hemE.
  Hydroxyproline <=> L-1-Pyrroline-3-hydroxy-5-carboxylate. Hydroxyproline + NAD+ <=> L-1-Pyrroline-3-hydroxy-5-carboxylate + NADH + H+ (R03291, EC 1.5.1.2). Catalysed by pyrroline-5-carboxylate reductase: proC.
  Hydroxyproline <=> L-1-Pyrroline-3-hydroxy-5-carboxylate. Hydroxyproline + NADP+ <=> L-1-Pyrroline-3-hydroxy-5-carboxylate + NADPH + H+ (R03293, EC 1.5.1.2). Catalysed by pyrroline-5-carboxylate reductase: proC.
  alpha-D-Ribose 1-phosphate <=> D-Ribose 5-phosphate (R01057, EC 5.4.2.2). Catalysed by phosphoglucomutase: pgm.
  UMP <=> UTP. UTP + H2O <=> UMP + Diphosphate (R00662, EC 3.6.1.-). Catalysed by nucleoside triphosphate pyrophosphatase: maf.
  UMP <=> Uridine. UMP + H2O <=> Uridine + Orthophosphate (R00963, EC 3.1.3.5). Catalysed by 5'/3'-nucleotidase: Drose_08645, Drose_22925.
  UMP <=> Uracil. UMP + Diphosphate <=> Uracil + 5-Phospho-alpha-D-ribose 1-diphosphate (R00966, EC 2.4.2.9). Catalysed by uracil phosphoribosyltransferase: upp (Drose_04595); pyrimidine operon attenuation protein / uracil phosphoribosyltransferase: pyrR (Drose_27715).
  Thiamin diphosphate <=> Thiamin monophosphate. Thiamin diphosphate + H2O <=> Thiamin monophosphate + Orthophosphate (R00615, EC 3.6.1.-). Catalysed by ribosome biogenesis GTPase / thiamine phosphate phosphatase: rsgA.
  Thiamin diphosphate <=> Thiamin triphosphate. Thiamin diphosphate + ADP <=> Thiamin triphosphate + AMP (R11319, EC 2.7.4.3). Catalysed by adenylate kinase: Drose_19850.
  Inositol 1-phosphate <=> myo-Inositol. Inositol 1-phosphate + H2O <=> myo-Inositol + Orthophosphate (R01185, EC 3.1.3.25). Catalysed by myo-inositol-1(or 4)-monophosphatase: Drose_08850, Drose_14335, Drose_21750, Drose_23455.
  2-Polyprenyl-6-methoxy-1,4-benzoquinone <=> 2-Polyprenyl-3-methyl-6-methoxy-1,4-benzoquinone. 2-Polyprenyl-6-methoxy-1,4-benzoquinone + S-Adenosyl-L-methionine <=> 2-Polyprenyl-3-methyl-6-methoxy-1,4-benzoquinone + S-Adenosyl-L-homocysteine (R08774). Catalysed by demethylmenaquinone methyltransferase / 2-methoxy-6-polyprenyl-1,4-benzoquinol methylase: Drose_00945.
  Links Ubiquinol and Ubiquinone. 2 Ubiquinol + Oxygen + 4 H+ <=> 2 Ubiquinone + 2 H2O + 4 H+ (R11325, EC 7.1.1.7). Catalysed by cytochrome bd ubiquinol oxidase subunit I: Drose_09355.
  UDP-N-acetylmuramoyl-L-alanyl-gamma-D-glutamyl-meso-2,6-diaminopimelate <=> UDP-N-acetylmuramoyl-L-alanyl-D-glutamyl-6-carboxy-L-lysyl-D-alanyl-D-alanine. ATP + UDP-N-acetylmuramoyl-L-alanyl-gamma-D-glutamyl-meso-2,6-diaminopimelate + D-Alanyl-D-alanine <=> ADP + Orthophosphate + UDP-N-acetylmuramoyl-L-alanyl-D-glutamyl-6-carboxy-L-lysyl-D-alanyl-D-alanine (R04617, EC 6.3.2.10). Catalysed by UDP-N-acetylmuramoyl-tripeptide--D-alanyl-D-alanine ligase: Drose_29375.
  UDP-N-acetylmuramoyl-L-alanyl-D-glutamyl-6-carboxy-L-lysyl-D-alanyl-D-alanine <=> Undecaprenyl-diphospho-N-acetylmuramoyl-L-alanyl-D-glutamyl-meso-2,6-diaminopimeloyl-D-alanyl-D-alanine. UDP-N-acetylmuramoyl-L-alanyl-D-glutamyl-6-carboxy-L-lysyl-D-alanyl-D-alanine + di-trans,poly-cis-Undecaprenyl phosphate <=> UMP + Undecaprenyl-diphospho-N-acetylmuramoyl-L-alanyl-D-glutamyl-meso-2,6-diaminopimeloyl-D-alanyl-D-alanine (R05630, EC 2.7.8.13). Catalysed by phospho-N-acetylmuramoyl-pentapeptide-transferase: mraY (Drose_29370).
  Undecaprenyl-diphospho-N-acetylmuramoyl-L-alanyl-D-glutamyl-meso-2,6-diaminopimeloyl-D-alanyl-D-alanine <=> Undecaprenyl-diphospho-N-acetylmuramoyl-(N-acetylglucosamine)-L-alanyl-D-glutamyl-meso-2,6-diaminopimeloyl-D-alanyl-D-alanine. Undecaprenyl-diphospho-N-acetylmuramoyl-L-alanyl-D-glutamyl-meso-2,6-diaminopimeloyl-D-alanyl-D-alanine + UDP-N-acetyl-alpha-D-glucosamine <=> Undecaprenyl-diphospho-N-acetylmuramoyl-(N-acetylglucosamine)-L-alanyl-D-glutamyl-meso-2,6-diaminopimeloyl-D-alanyl-D-alanine + UDP (R05032, EC 2.4.1.227). Catalysed by UDP-N-acetylglucosamine--N-acetylmuramyl-(pentapeptide) pyrophosphoryl-undecaprenol N-acetylglucosamine transferase: murG (Drose_29360).
  Cellobiose <=> D-Glucose. Cellobiose + H2O <=> 2 D-Glucose (R00306, EC 3.2.1.21). Catalysed by beta-glucosidase: Drose_09135, Drose_10105, Drose_30325.
  Cellulose <=> Cellodextrin. Cellulose + H2O <=> Cellulose + Cellodextrin (R11307, EC 3.2.1.4). Catalysed by endoglucanase: Drose_02030, Drose_18380.
  Cellodextrin <=> Cellobiose. Cellodextrin + (n-2) H2O <=> (n-2) D-Glucose + Cellobiose (R02887, EC 3.2.1.21). Catalysed by beta-glucosidase: Drose_09135, Drose_10105, Drose_30325.
  Cellodextrin <=> Cellobiose (R11308, EC 3.2.1.4). Catalysed by endoglucanase: Drose_02030, Drose_18380.
  beta-D-Glucoside <=> D-Glucose. beta-D-Glucoside + H2O <=> D-Glucose + ROH (R03527, EC 3.2.1.21). Catalysed by beta-glucosidase: Drose_09135, Drose_10105, Drose_30325.
  D-Glucuronolactone <=> D-Glucarate. D-Glucuronolactone + NAD+ + 2 H2O <=> D-Glucarate + NADH + H+ (R02957, EC 1.2.1.3). Catalysed by aldehyde dehydrogenase (NAD+): Drose_04585, Drose_13855, Drose_25450, Drose_28265.
  O-Succinyl-L-homoserine <=> 2-Oxobutanoate. O-Succinyl-L-homoserine + H2O <=> 2-Oxobutanoate + Succinate + Ammonia (R00999, EC 2.5.1.48). Catalysed by cystathionine gamma-synthase: Drose_33360.
  O-Succinyl-L-homoserine <=> L-Homocysteine. O-Succinyl-L-homoserine + Hydrogen sulfide <=> L-Homocysteine + Succinate (R01288, EC 2.5.1.48). Catalysed by cystathionine gamma-synthase: Drose_33360.
  Indole-3-acetaldehyde <=> Indole-3-acetate. Indole-3-acetaldehyde + NAD+ + H2O <=> Indole-3-acetate + NADH + H+ (R02678, EC 1.2.1.3). Catalysed by aldehyde dehydrogenase (NAD+): Drose_04585, Drose_13855, Drose_25450, Drose_28265.
  Phenylacetyl-CoA <=> Phenylacetic acid. Phenylacetyl-CoA + H2O <=> Phenylacetic acid + CoA (R09840, EC 3.1.2.-). Catalysed by acyl-CoA thioesterase: paaI (Drose_27260).
  L-Formylkynurenine <=> Formylanthranilate. L-Formylkynurenine + H2O <=> Formylanthranilate + L-Alanine (R03936, EC 3.7.1.3). Catalysed by kynureninase: kynU.
  Anthranilate <=> L-Kynurenine. L-Kynurenine + H2O <=> Anthranilate + L-Alanine (R00987, EC 3.7.1.3). Catalysed by kynureninase: kynU.
  3-Hydroxyanthranilate <=> Cinnavalininate. 2 3-Hydroxyanthranilate + 4 Oxygen <=> Cinnavalininate + 2 Superoxide + 2 Hydrogen peroxide + 2 H+ (R02670, EC 1.11.1.21, 1.11.1.6). Catalysed by catalase: Drose_09855; catalase-peroxidase: katG.
  Nicotinate D-ribonucleotide <=> Deamino-NAD+. Deamino-NAD+ + H2O <=> AMP + Nicotinate D-ribonucleotide (R03004, EC 3.6.1.22). Catalysed by NAD+ diphosphatase: nudC (Drose_05065).
  Nicotinate D-ribonucleotide <=> Nicotinate D-ribonucleoside. Nicotinate D-ribonucleotide + H2O <=> Nicotinate D-ribonucleoside + Orthophosphate (R03346, EC 3.1.3.5). Catalysed by 5'/3'-nucleotidase: Drose_08645, Drose_22925.
  Nicotinate D-ribonucleoside <=> Nicotinate. Nicotinate D-ribonucleoside + Orthophosphate <=> Nicotinate + alpha-D-Ribose 1-phosphate + H+ (R02295, EC 2.4.2.1). Catalysed by purine-nucleoside phosphorylase: deoD.
  NAD+ <=> NADP+. NADPH + NAD+ + H+ <=> NADP+ + NADH + H+ (R13176, EC 7.1.1.1). Catalysed by proton-translocating NAD(P)+ transhydrogenase subunit beta: pntB (Drose_14055).
